One subsystem of Rhizobium leguminosarum bv. viciae 3841 SEED model (ModelSEED/ProjectNotebooks), a genome-scale metabolic model of Rhizobium johnstonii 3841: 5 reactions and 3 genes.

reaction | equation | compartment | EC | gene rule | PMID
L-Glutamate 5-semialdehyde:NAD+ oxidoreductase | H2O + NAD + L-Glutamate5-semialdehyde <=> NADH + L-Glutamate + 2 H+ | cytosol | 1.5.1.12 | peg.6253 | -
Proline dehydrogenase | FAD + L-Proline <=> FADH2 + 1-Pyrroline-5-carboxylate | cytosol | 1.5.99.8 | peg.6253 | -
1-Pyrroline-4-hydroxy-2-carboxylate aminohydrolase (decyclizing) | H2O + H+ + 1-Pyrroline-4-hydroxy-2-carboxylate <=> NH3 + 2,5-Dioxopentanoate | cytosol | 3.5.4.22 | peg.6765 | -
2,5-dioxopentanoate:NADP+ 5-oxidoreductase | H2O + NADP + 2,5-Dioxopentanoate <=> NADPH + 2-Oxoglutarate + 2 H+ | cytosol | 1.2.1.26 | peg.5940 | -
trans-4-Hydroxy-L-proline:NAD+ oxidoreductase | FAD + trans-4-Hydroxy-L-proline <=> FADH2 + 3-Hydroxy-L-1-pyrroline-5-carboxylate | cytosol | 1.5.1.12 | peg.6253 | -

Subsystem: Proline, 4-hydroxyproline uptake and utilization